# Cardiolipin Biosynthesis CL(18:4(6Z,9Z,12Z,15Z)/14:0/18:2(9Z,12Z)/22:5(4Z,7Z,10Z,13Z,16Z)) (SMP0659465)

Organism: Rattus norvegicus
Category: Metabolite Pathway / Metabolic

## Summary
Cardiolipin (CL) is an important component of the inner mitochondrial membrane where it constitutes about 20% of the total lipid composition. It is essential for the optimal function of numerous enzymes that are involved in mitochondrial energy metabolism (Wikipedia). Cardiolipin biosynthesis occurs mainly in the mitochondria, but there also exists an alternative synthesis route for CDP-diacylglycerol that takes place in the endoplasmic reticulum. This second route may supplement this pathway. All membrane-localized enzymes are coloured dark green in the image. First, dihydroxyacetone phosphate (or glycerone phosphate) from glycolysis is used by the cytosolic enzyme glycerol-3-phosphate dehydrogenase [NAD(+)] to synthesize sn-glycerol 3-phosphate. Second, the mitochondrial outer membrane enzyme glycerol-3-phosphate acyltransferase esterifies an acyl-group to the sn-1 position of sn-glycerol 3-phosphate to form 1-acyl-sn-glycerol 3-phosphate (lysophosphatidic acid or LPA). Third, the enzyme 1-acyl-sn-glycerol-3-phosphate acyltransferase converts LPA into phosphatidic acid (PA or 1,2-diacyl-sn-glycerol 3-phosphate) by esterifying an acyl-group to the sn-2 position of the glycerol backbone. PA is then transferred to the inner mitochondrial membrane to continue cardiolipin synthesis. Fourth, magnesium-dependent phosphatidate cytidylyltransferase catalyzes the conversion of PA into CDP-diacylglycerol. Fifth, CDP-diacylglycerol--glycerol-3-phosphate 3-phosphatidyltransferase synthesizes phosphatidylglycerophosphate (PGP). Sixth, phosphatidylglycerophosphatase and protein-tyrosine phosphatase dephosphorylates PGP to form phosphatidylglycerol (PG). Last, cardiolipin synthase catalyzes the synthesis of cardiolipin by transferring a phosphatidyl group from a second CDP-diacylglycerol to PG. It requires a divalent metal cation cofactor.

## References
PMID 15057822, PMID 22673903, PMID 15489334, PMID 15632090